AGORA2 Streptococcus agalactiae LMG 15092: Sulfur metabolism
Organism: Streptococcus agalactiae LMG 15092
6 reactions and 10 genes.

- S-Alkyl-L-cysteine S-oxide <-> 2-aminoacrylic acid + Alkyl sulfenate in the cytosol. S-Alkyl-L-cysteine S-oxide alkyl-sulfenate-lyase, encoded by SAG0088_RS119280 or WP_000568321.1.
- 2 Aryl thiol + Hydroperoxide <-> Water + alcohol + Oxidized thiol-containing reductant (R-S-S-R) in the cytosol. thiol-containing-reductant:hydroperoxide oxidoreductase, encoded by ahpC.
- Water + L-homocysteine <-> 2-Oxobutanoate + Hydrogen sulfide + Ammonium in the cytosol. L-Homocysteine hydrogen-sulfide-lyase (deaminating) (EC 4.4.1.2), no gene assigned.
- 2 Reduced glutathione + thiosulfate(2-) <-> Oxidized glutathione + Hydrogen sulfide + Sulfite in the cytosol. Thiosulfate thiol sulfurtransferase, encoded by WP_000173341.1 or WP_000863502.1 or SAG0088_RS112635 or WP_000639603.1.
- Acetoacetate + Coenzyme M + Nicotinamide adenine dinucleotide phosphate <-> Carbon dioxide + Nicotinamide adenine dinucleotide phosphate - reduced + 2-(2-Oxopropylthio)ethanesulfonate in the cytosol. 2-mercaptoethanesulfonate,acetoacetate:NADP+ oxidoreductase, encoded by WP_000272353.1.
- proton + Nicotinamide adenine dinucleotide phosphate - reduced + Oxidized thioredoxin <-> Nicotinamide adenine dinucleotide phosphate + Reduced thioredoxin in the cytosol. Thioredoxin reductase (EC 1.8.1.9), encoded by SAG0088_RS118760 or SAG0088_RS113700.